Others in Campylobacter jejuni subsp jejuni 04197
Subsystem of AGORA2 Campylobacter jejuni subsp jejuni 04197, a genome-scale metabolic model of Campylobacter jejuni subsp jejuni 04197, version 2.01. It holds 3 reactions and 4 genes.

reaction | equation | compartment | EC | gene rule | PMID
PRODTHLOX: NADPH protein-disulfide oxidoreductase | NADP+ + Protein dithiol <-> H+ + NADPH + Protein disulfide | cytosol | - | CJMHH4_RS07195 | -
TPRDPCOAS: triphosphoribosyl-dephospho-CoA synthase | ATP + Dephospho-CoA + H+ <-> Adenine + 2-(5-triphosphoribosyl)-3-dephospho-CoA | cytosol | - | CJMHH4_RS07910 or WP_002858427.1 | -
TRDOXOX: Peptide-methionine thioredoxin-disulfide S-oxidoreductase | H2O + Peptide-L-methionine + Oxidized thioredoxin <-> Peptide-L-methionine (R)-S-oxide + Reduced thioredoxin | cytosol | - | CJMHH4_RS05100 | -

Genes: CJMHH4_RS07195, CJMHH4_RS07910, WP_002858427.1, CJMHH4_RS05100